One subsystem of L_lactis_3A (DriesClose/Validation-PaRMMoSaHN), a genome-scale metabolic model of an organism or community that the file does not name: 28 reactions and 5 genes.

1. Adenosine 5'-monophosphate phosphohydrolase, EC 3.1.3.5
   H2O + AMP → Phosphate + Adenosine  (cytosol)
   Genes: EABAIN_06090 or EABAIN_07830

2. Adenosine:phosphate alpha-D-ribosyltransferase, EC 2.4.2.1
   Phosphate + Adenosine ⇌ Adenine + Ribose 1-phosphate  (cytosol)
   Genes: EABAIN_05330

3. Deoxyadenosine:orthophosphate ribosyltransferase, EC 2.4.2.1
   Phosphate + Deoxyadenosine ⇌ Adenine + deoxyribose-1-phosphate  (cytosol)
   Genes: EABAIN_05330

4. Deoxyguanosine:orthophosphate ribosyltransferase, EC 2.4.2.2, 2.4.2.4
   Phosphate + Deoxyguanosine ⇌ Guanine + deoxyribose-1-phosphate  (cytosol)
   Genes: EABAIN_05330 or EABAIN_07435

5. guanosine:phosphate alpha-D-ribosyltransferase, EC 2.4.2.1
   Phosphate + Guanosine ⇌ Ribose 1-phosphate + Guanine  (cytosol)
   Genes: EABAIN_05330

6. inosine:phosphate alpha-D-ribosyltransferase, EC 2.4.2.1
   Phosphate + Inosine ⇌ Ribose 1-phosphate + HYXN  (cytosol)
   Genes: EABAIN_05330

7. Deoxyinosine:orthophosphate ribosyltransferase, EC 2.4.2.2, 2.4.2.4
   Phosphate + Deoxyinosine ⇌ HYXN + deoxyribose-1-phosphate  (cytosol)
   Genes: EABAIN_05330 or EABAIN_07435

8. deoxyuridine:orthophosphate 2-deoxy-D-ribosyltransferase, EC 2.4.2.2, 2.4.2.4
   Phosphate + Deoxyuridine ⇌ Uracil + deoxyribose-1-phosphate  (cytosol)
   Genes: EABAIN_05330 or EABAIN_07435

9. purine-nucleoside:phosphate ribosyltransferase, EC 2.4.2.1
   Phosphate + Nebularine ⇌ Ribose 1-phosphate + Purine  (cytosol)
   Genes: EABAIN_05330

10. Cytidine-5'-monophosphate phosphohydrolase, EC 3.1.3.5
   H2O + CMP → Phosphate + Cytidine  (cytosol)
   Genes: EABAIN_06090 or EABAIN_07830

11. Uridine 5'-monophosphate phosphohydrolase, EC 3.1.3.5
   H2O + UMP → Phosphate + Uridine  (cytosol)
   Genes: EABAIN_06090 or EABAIN_07830

12. Inosine 5'-monophosphate phosphohydrolase, EC 3.1.3.5
   H2O + IMP → Phosphate + Inosine  (cytosol)
   Genes: EABAIN_06090 or EABAIN_07830

13. IMP:NAD+ oxidoreductase, EC 1.1.1.205, 1.2.1.14
   H2O + NAD + IMP ⇌ H+ + NADH + XMP  (cytosol)
   Genes: EABAIN_01310

14. Xanthosine 5'-phosphate phosphohydrolase, EC 3.1.3.5
   H2O + XMP → Phosphate + Xanthosine  (cytosol)
   Genes: EABAIN_06090 or EABAIN_07830

15. Xanthosine:orthophosphate ribosyltransferase, EC 2.4.2.1
   Phosphate + Xanthosine → Ribose 1-phosphate + XAN  (cytosol)
   Genes: EABAIN_05330

16. Guanosine 5'-monophosphate phosphohydrolase, EC 3.1.3.5
   H2O + GMP → Phosphate + Guanosine  (cytosol)
   Genes: EABAIN_06090 or EABAIN_07830

17. Thymidylate 5'-phosphohydrolase, EC 3.1.3.5
   H2O + dTMP → Phosphate + Thymidine  (cytosol)
   Genes: EABAIN_06090 or EABAIN_07830

18. 2'-Deoxycytidine 5'-monophosphate phosphohydrolase, EC 3.1.3.5
   H2O + dCMP → Phosphate + Deoxycytidine  (cytosol)
   Genes: EABAIN_06090 or EABAIN_07830

19. 2'-Deoxyguanosine 5'-monophosphate phosphohydrolase, EC 3.1.3.5
   H2O + dGMP → Phosphate + Deoxyguanosine  (cytosol)
   Genes: EABAIN_06090 or EABAIN_07830

20. 2'-Deoxyadenosine 5'-monophosphate phosphohydrolase, EC 3.1.3.5
   H2O + dAMP → Phosphate + Deoxyadenosine  (cytosol)
   Genes: EABAIN_06090 or EABAIN_07830

21. 2'-Deoxyuridine 5'-monophosphate phosphohydrolase, EC 3.1.3.5
   H2O + dUMP → Phosphate + Deoxyuridine  (cytosol)
   Genes: EABAIN_06090 or EABAIN_07830

22. Nicotinamide ribonucleotide phosphohydrolase, EC 3.1.3.5
   H2O + Nicotinamide ribonucleotide → Phosphate + N-Ribosylnicotinamide  (cytosol)
   Genes: EABAIN_06090 or EABAIN_07830

23. N-Ribosylnicotinamide:orthophosphate ribosyltransferase, EC 2.4.2.1
   Phosphate + N-Ribosylnicotinamide → H+ + Ribose 1-phosphate + Nicotinamide  (cytosol)
   Genes: EABAIN_05330

24. Nicotinate D-ribonucleotide phosphohydrolase, EC 3.1.3.5
   H2O + Nicotinate ribonucleotide → Phosphate + Nicotinate D-ribonucleoside  (cytosol)
   Genes: EABAIN_06090 or EABAIN_07830

25. Nicotinate D-ribonucleoside:orthophosphate ribosyltransferase, EC 2.4.2.1
   Phosphate + Nicotinate D-ribonucleoside → H+ + Ribose 1-phosphate + Niacin  (cytosol)
   Genes: EABAIN_05330

26. 5'-ribonucleotide phosphohydrolase, EC 3.1.3.5
   H2O + 5'-Ribonucleotide → Phosphate + H+ + Ribonucleoside  (cytosol)
   Genes: EABAIN_06090 or EABAIN_07830

27. 5'-nucleotidase (dIMP), EC 3.1.3.5
   H2O + dIMP → Phosphate + Deoxyinosine  (cytosol)
   Genes: EABAIN_06090 or EABAIN_07830

28. 6-thioinosine 5'-monophosphate:NAD+ oxidoreductase, EC 1.1.1.205, 1.2.1.14
   H2O + NAD + 6-Thioinosine 5'-monophosphate ⇌ H+ + NADH + 6-Thioxanthine 5'-monophosphate  (cytosol)
   Genes: EABAIN_01310

Genes: EABAIN_06090, EABAIN_07830, EABAIN_01310, EABAIN_05330, EABAIN_07435

Subsystem: inosine 5'-phosphate degradation